A KEGG organism pathway
Organism: Streptococcus intermedius B196 (Prokaryotes > Bacteria > Bacilli > Streptococcus)
Projected from a reference pathway through KEGG orthologs, so not all of it need apply to this organism.

Reactions:
* Propanoyl phosphate <=> Propanoyl-CoA. Propanoyl-CoA + Orthophosphate <=> Propanoyl phosphate + CoA (R00921, EC 2.3.1.8). Catalysed by phosphate acetyltransferase: pta (SIR_0570).
* 2-Oxobutanoate <=> Propanoyl-CoA. 2-Oxobutanoate + CoA <=> Propanoyl-CoA + Formate (R06987, EC 2.3.1.54). Catalysed by formate C-acetyltransferase: pfl (SIR_0247).
* Propanoate <=> Propanoyl phosphate. ATP + Propanoate <=> ADP + Propanoyl phosphate (R01353, EC 2.7.2.1). Catalysed by acetate kinase: ackA (SIR_1661).
* Acetyl-CoA => Malonyl-CoA. ATP + Acetyl-CoA + HCO3- <=> ADP + Orthophosphate + Malonyl-CoA (R00742, EC 6.4.1.2). Catalysed by acetyl-CoA carboxylase, biotin carboxylase subunit: accC (SIR_1433); acetyl-CoA carboxylase carboxyl transferase subunit alpha: accA (SIR_1431); acetyl-CoA carboxylase carboxyl transferase subunit beta: accD (SIR_1432); acetyl-CoA carboxylase biotin carboxyl carrier protein: accB (SIR_1435).
* 2-Hydroxybutanoic acid <=> 2-Oxobutanoate. 2-Hydroxybutanoic acid + NAD+ <=> 2-Oxobutanoate + NADH + H+ (R01000, EC 1.1.1.27). Catalysed by L-lactate dehydrogenase: ldh (SIR_0813).
* Hydroxyacetone => Propane-1,2-diol. Propane-1,2-diol + NAD+ <=> Hydroxyacetone + NADH + H+ (R10717, EC 1.1.1.6). Catalysed by glycerol dehydrogenase: gldA (SIR_1077).
* (S)-Lactaldehyde <=> Methylglyoxal. (S)-Lactaldehyde + NAD+ <=> Methylglyoxal + NADH + H+ (R10715, EC 1.1.1.6). Catalysed by glycerol dehydrogenase: gldA.

The pathway described above: Propanoate metabolism - Streptococcus intermedius B196
KEGG pathway sib00640
Class: Metabolism > Carbohydrate metabolism
